Pathway: Fatty acid degradation - Pandoraea pnomenusa DSM 16536
KEGG pathway ppnm00071
Organism: Pandoraea pnomenusa DSM 16536 (Prokaryotes > Bacteria > Betaproteobacteria > Pandoraea)
Derived from the reference map by orthology, which does not show that the pathway is active here.
Class: Metabolism > Lipid metabolism

beta-Oxidation (module M00087, complete in this genome):
(1) Palmitoyl-CoA => trans-Hexadec-2-enoyl-CoA. Palmitoyl-CoA + FAD <=> trans-Hexadec-2-enoyl-CoA + FADH2 (R01279, EC 1.3.8.7, 1.3.99.-). Catalysed by acyl-CoA dehydrogenase: LV28_23765; acyl-CoA dehydrogenase: LV28_03525.
(2) trans-Hexadec-2-enoyl-CoA <=> (S)-3-Hydroxyhexadecanoyl-CoA. (S)-3-Hydroxyhexadecanoyl-CoA <=> trans-Hexadec-2-enoyl-CoA + H2O (R04738, EC 4.2.1.17). Catalysed by enoyl-CoA hydratase: LV28_11565.
(3) (S)-3-Hydroxyhexadecanoyl-CoA <=> 3-Oxopalmitoyl-CoA. (S)-3-Hydroxyhexadecanoyl-CoA + NAD+ <=> 3-Oxopalmitoyl-CoA + NADH + H+ (R04737, EC 1.1.1.35). Catalysed by 3-hydroxyacyl-CoA dehydrogenase: LV28_03385, LV28_18350.
(4) 3-Oxopalmitoyl-CoA <=> Tetradecanoyl-CoA + Acetyl-CoA. Tetradecanoyl-CoA + Acetyl-CoA <=> CoA + 3-Oxopalmitoyl-CoA (R03991, EC 2.3.1.16). Catalysed by acetyl-CoA acyltransferase: LV28_12020, LV28_18355.
(5) Tetradecanoyl-CoA => trans-Tetradec-2-enoyl-CoA. Tetradecanoyl-CoA + FAD <=> trans-Tetradec-2-enoyl-CoA + FADH2 (R03990, EC 1.3.8.7, 1.3.99.-). Catalysed by acyl-CoA dehydrogenase: LV28_23765; acyl-CoA dehydrogenase: LV28_03525.
(6) trans-Tetradec-2-enoyl-CoA <=> (S)-3-Hydroxytetradecanoyl-CoA. (S)-3-Hydroxytetradecanoyl-CoA <=> trans-Tetradec-2-enoyl-CoA + H2O (R04740, EC 4.2.1.17). Catalysed by enoyl-CoA hydratase: LV28_11565.
(7) (S)-3-Hydroxytetradecanoyl-CoA <=> 3-Oxotetradecanoyl-CoA. (S)-3-Hydroxytetradecanoyl-CoA + NAD+ <=> 3-Oxotetradecanoyl-CoA + NADH (R04739, EC 1.1.1.35). Catalysed by 3-hydroxyacyl-CoA dehydrogenase: LV28_03385, LV28_18350.
(8) 3-Oxotetradecanoyl-CoA <=> Lauroyl-CoA + Acetyl-CoA. Lauroyl-CoA + Acetyl-CoA <=> CoA + 3-Oxotetradecanoyl-CoA (R03858, EC 2.3.1.16). Catalysed by acetyl-CoA acyltransferase: LV28_12020, LV28_18355.
(9) Lauroyl-CoA => 2-trans-Dodecenoyl-CoA. Lauroyl-CoA + FAD <=> 2-trans-Dodecenoyl-CoA + FADH2 (R03857, EC 1.3.8.7, 1.3.99.-). Catalysed by acyl-CoA dehydrogenase: LV28_23765; acyl-CoA dehydrogenase: LV28_03525.
(10) 2-trans-Dodecenoyl-CoA <=> (S)-3-Hydroxydodecanoyl-CoA. (S)-3-Hydroxydodecanoyl-CoA <=> 2-trans-Dodecenoyl-CoA + H2O (R04170, EC 4.2.1.17). Catalysed by enoyl-CoA hydratase: LV28_11565.
(11) (S)-3-Hydroxydodecanoyl-CoA <=> 3-Oxododecanoyl-CoA. (S)-3-Hydroxydodecanoyl-CoA + NAD+ <=> 3-Oxododecanoyl-CoA + NADH + H+ (R04741, EC 1.1.1.35). Catalysed by 3-hydroxyacyl-CoA dehydrogenase: LV28_03385, LV28_18350.
(12) 3-Oxododecanoyl-CoA <=> Decanoyl-CoA + Acetyl-CoA. Decanoyl-CoA + Acetyl-CoA <=> CoA + 3-Oxododecanoyl-CoA (R04742, EC 2.3.1.16). Catalysed by acetyl-CoA acyltransferase: LV28_12020, LV28_18355.
(13) Decanoyl-CoA => trans-Dec-2-enoyl-CoA. Decanoyl-CoA + FAD <=> trans-Dec-2-enoyl-CoA + FADH2 (R04754, EC 1.3.8.7, 1.3.99.-). Catalysed by acyl-CoA dehydrogenase: LV28_23765; acyl-CoA dehydrogenase: LV28_03525.
(14) trans-Dec-2-enoyl-CoA <=> (S)-Hydroxydecanoyl-CoA. (S)-Hydroxydecanoyl-CoA <=> trans-Dec-2-enoyl-CoA + H2O (R04744, EC 4.2.1.17). Catalysed by enoyl-CoA hydratase: LV28_11565.
(15) (S)-Hydroxydecanoyl-CoA <=> 3-Oxodecanoyl-CoA. (S)-Hydroxydecanoyl-CoA + NAD+ <=> 3-Oxodecanoyl-CoA + NADH + H+ (R04743, EC 1.1.1.35). Catalysed by 3-hydroxyacyl-CoA dehydrogenase: LV28_03385, LV28_18350.
(16) 3-Oxodecanoyl-CoA <=> Octanoyl-CoA + Acetyl-CoA. Octanoyl-CoA + Acetyl-CoA <=> CoA + 3-Oxodecanoyl-CoA (R03778, EC 2.3.1.16). Catalysed by acetyl-CoA acyltransferase: LV28_12020, LV28_18355.
(17) Octanoyl-CoA => trans-Oct-2-enoyl-CoA. Octanoyl-CoA + FAD <=> trans-Oct-2-enoyl-CoA + FADH2 (R03777, EC 1.3.8.7, 1.3.99.-). Catalysed by acyl-CoA dehydrogenase: LV28_23765; acyl-CoA dehydrogenase: LV28_03525.
(18) trans-Oct-2-enoyl-CoA <=> (S)-3-Hydroxyoctanoyl-CoA. (S)-3-Hydroxyoctanoyl-CoA <=> trans-Oct-2-enoyl-CoA + H2O (R04746, EC 4.2.1.17). Catalysed by enoyl-CoA hydratase: LV28_11565.
(19) (S)-3-Hydroxyoctanoyl-CoA <=> 3-Oxooctanoyl-CoA. (S)-3-Hydroxyoctanoyl-CoA + NAD+ <=> 3-Oxooctanoyl-CoA + NADH + H+ (R04745, EC 1.1.1.35). Catalysed by 3-hydroxyacyl-CoA dehydrogenase: LV28_03385, LV28_18350.
(20) 3-Oxooctanoyl-CoA <=> Hexanoyl-CoA + Acetyl-CoA. Hexanoyl-CoA + Acetyl-CoA <=> CoA + 3-Oxooctanoyl-CoA (R04747, EC 2.3.1.16). Catalysed by acetyl-CoA acyltransferase: LV28_12020, LV28_18355.
(21) Hexanoyl-CoA => trans-Hex-2-enoyl-CoA. Hexanoyl-CoA + FAD <=> trans-Hex-2-enoyl-CoA + FADH2 (R04751, EC 1.3.8.7, 1.3.99.-). Catalysed by acyl-CoA dehydrogenase: LV28_23765; acyl-CoA dehydrogenase: LV28_03525.
(22) trans-Hex-2-enoyl-CoA <=> (S)-Hydroxyhexanoyl-CoA. (S)-Hydroxyhexanoyl-CoA <=> trans-Hex-2-enoyl-CoA + H2O (R04749, EC 4.2.1.17). Catalysed by enoyl-CoA hydratase: LV28_11565.
(23) (S)-Hydroxyhexanoyl-CoA <=> 3-Oxohexanoyl-CoA. (S)-Hydroxyhexanoyl-CoA + NAD+ <=> 3-Oxohexanoyl-CoA + NADH + H+ (R04748, EC 1.1.1.35). Catalysed by 3-hydroxyacyl-CoA dehydrogenase: LV28_03385, LV28_18350.
(24) 3-Oxohexanoyl-CoA <=> Butanoyl-CoA + Acetyl-CoA. Acetyl-CoA + Butanoyl-CoA <=> CoA + 3-Oxohexanoyl-CoA (R01177, EC 2.3.1.16, 2.3.1.9). Catalysed by acetyl-CoA C-acetyltransferase: LV28_03540, LV28_03855, LV28_03880, LV28_08320, LV28_14895, LV28_16380, LV28_17390; acetyl-CoA acyltransferase: LV28_12020, LV28_18355.
(25) Butanoyl-CoA => Crotonoyl-CoA. Butanoyl-CoA + FAD <=> FADH2 + Crotonoyl-CoA (R01175, EC 1.3.8.7, 1.3.99.-). Catalysed by acyl-CoA dehydrogenase: LV28_23765; acyl-CoA dehydrogenase: LV28_03525.
(26) Crotonoyl-CoA <=> (S)-3-Hydroxybutanoyl-CoA. (S)-3-Hydroxybutanoyl-CoA <=> Crotonoyl-CoA + H2O (R03026, EC 4.2.1.17). Catalysed by enoyl-CoA hydratase: LV28_11565.
(27) (S)-3-Hydroxybutanoyl-CoA <=> Acetoacetyl-CoA. (S)-3-Hydroxybutanoyl-CoA + NAD+ <=> Acetoacetyl-CoA + NADH + H+ (R01975, EC 1.1.1.35). Catalysed by 3-hydroxyacyl-CoA dehydrogenase: LV28_03385, LV28_18350.
(28) Acetoacetyl-CoA <=> Acetyl-CoA. 2 Acetyl-CoA <=> CoA + Acetoacetyl-CoA (R00238, EC 2.3.1.16, 2.3.1.9). Catalysed by acetyl-CoA C-acetyltransferase: LV28_03540, LV28_03855, LV28_03880, LV28_08320, LV28_14895, LV28_16380, LV28_17390; acetyl-CoA acyltransferase: LV28_12020, LV28_18355.

Further reactions:
Hexadecanoic acid <=> Palmitoyl-CoA. ATP + Hexadecanoic acid + CoA <=> AMP + Palmitoyl-CoA + Diphosphate (R01280, EC 6.2.1.3). Catalysed by long-chain-fatty-acid---CoA ligase: LV28_03545, LV28_05050, LV28_07335, LV28_09120, LV28_11995.
Glutaryl-CoA => Crotonoyl-CoA. Glutaryl-CoA + FAD <=> FADH2 + Crotonoyl-CoA + CO2 (R02487, EC 1.3.8.6). Catalysed by glutaryl-CoA dehydrogenase: LV28_07465.
Primary alcohol <=> Aldehyde. Primary alcohol + NAD+ <=> Aldehyde + NADH + H+ (R00623, EC 1.1.1.1). Catalysed by S-(hydroxymethyl)glutathione dehydrogenase / alcohol dehydrogenase: LV28_10220; alcohol dehydrogenase, propanol-preferring: LV28_02220; alcohol dehydrogenase: LV28_11970.
Aldehyde <=> Fatty acid. Aldehyde + NAD+ + H2O <=> Fatty acid + NADH + H+ (R00631, EC 1.2.1.3). Catalysed by aldehyde dehydrogenase (NAD+): LV28_01250, LV28_06785, LV28_21190.
Oxidized rubredoxin => Reduced rubredoxin. 2 Reduced rubredoxin + NAD+ + H+ <=> 2 Oxidized rubredoxin + NADH (R02000, EC 1.18.1.3). Catalysed by 3-phenylpropionate/trans-cinnamate dioxygenase ferredoxin reductase component: LV28_03030.

Modules complete in this genome:
beta-Oxidation, acyl-CoA synthesis (M00086)
beta-Oxidation (M00087)
